One subsystem of E. coli iJR904 (bioasp/meneco-pp), a genome-scale metabolic model of an organism or community that the file does not name: 9 reactions.
The model file names no subsystems; reactions are grouped by the subsystem or pathway that their identifiers have in BiGG, VMH, KEGG or MetaCyc, so a group may be only a fragment of its pathway.

reaction | equation | compartment | EC | gene rule | PMID
Alanine racemase | ala-L <-> ala-D | cytosol | 5.1.1.1 | - | -
D-Amino acid dehydrogenase | ala-D + Flavin adenine dinucleotide oxidized + H2O -> Pyruvate + Flavin adenine dinucleotide reduced + Ammonium | cytosol | 1.4.99.1 | - | -
L-alanine transaminase | 2-Oxoglutarate + ala-L <-> Pyruvate + glu-L | cytosol | 2.6.1.2 | - | -
Aspartate transaminase | 2-Oxoglutarate + asp-L <-> glu-L + Oxaloacetate | cytosol | 2.6.1.1 | - | -
L-asparaginase | asn-L + H2O -> asp-L + Ammonium | periplasm | 3.5.1.1, 3.5.1.38, 3.5.5.4 | - | -
L-asparaginase | asn-L + H2O -> asp-L + Ammonium | cytosol | 3.5.1.1, 3.5.1.38, 3.5.5.4 | - | -
Asparagine synthase (glutamine-hydrolysing) | asp-L + ATP C10H12N5O13P3 + gln-L + H2O -> H+ + glu-L + Diphosphate + asn-L + AMP C10H12N5O7P | cytosol | 6.3.5.4 | - | -
Asparagine synthetase | asp-L + ATP C10H12N5O13P3 + Ammonium -> H+ + Diphosphate + asn-L + AMP C10H12N5O7P | cytosol | 6.3.1.1, 6.3.5.4 | - | -
L-aspartase | asp-L -> Ammonium + Fumarate | cytosol | 4.3.1.1 | - | -

Subsystem: Alanine and Aspartate Metabolism